A KEGG organism pathway
Organism: Bacillus sp. RZ2MS9 (Prokaryotes > Bacteria > Bacilli > Bacillus)
The steps and any description are KEGG's general ones. This genome's genes are matched to them by orthology.
Only part of this genome's gene assignments is listed here.

[Genes]
- ffs (BHV55_00120): signal recognition particle 4.5S RNA [K01983]
- secE (BHV55_00595): preprotein translocase subunit SecE [K03073]
- secG (BHV55_25470): preprotein translocase subunit SecG [K03075]
- secY (BHV55_00770): preprotein translocase subunit SecY [K03076]
- secY (BHV55_13570): preprotein translocase subunit SecY [K03076]
- lspA (BHV55_19515): signal peptidase II [K03101; EC 3.4.23.36]
- ftsY (BHV55_19275): fused signal recognition particle receptor [K03110]
- yajC (BHV55_22125): preprotein translocase subunit YajC [K03210]

The pathway described above: Protein export - Bacillus sp. RZ2MS9
KEGG pathway bacr03060
Class: Genetic Information Processing > Folding, sorting and degradation
